De Novo Triacylglycerol Biosynthesis TG(18:4(6Z,9Z,12Z,15Z)/18:1(11Z)/22:5(7Z,10Z,13Z,16Z,19Z)) (SMP0025816, PW026691)

Organism: Homo sapiens
Category: Metabolite Pathway / Metabolic

Description
A triglyceride (TG, triacylglycerol, TAG, or triacylglyceride) is an ester derived from glycerol and three fatty acids. Triglycerides are the main constituents of body fat in humans and other animals, as well as vegetable fat. They are also present in the blood to enable the bidirectional transference of adipose fat and blood glucose from the liver, and are a major component of human skin oils. (Wikipedia) De novo biosynthesis of triglycerides is also known as the phosphatidic acid pathway, and it is mainly associated with the liver and adipose tissue. All membrane-localized enzymes are coloured dark green in the image. First, dihydroxyacetone phosphate (or glycerone phosphate) from glycolysis is used by the cytosolic enzyme glycerol-3-phosphate dehydrogenase [NAD(+)] to synthesize sn-glycerol 3-phosphate. Second, the mitochondrial outer membrane enzyme glycerol-3-phosphate acyltransferase esterifies an acyl-group to the sn-1 position of sn-glycerol 3-phosphate to form 1-acyl-sn-glycerol 3-phosphate (lysophosphatidic acid or LPA). The next three steps are localized to the endoplasmic reticulum membrane. The enzyme 1-acyl-sn-glycerol-3-phosphate acyltransferase converts LPA into phosphatidic acid (1,2-diacyl-sn-glycerol 3-phosphate) by esterifying an acyl-group to the sn-2 position of the glycerol backbone. Next, magnesium-dependent phosphatidate phosphatase catalyzes the conversion of phosphatidic acid into diacylglycerol. Last, the enzyme diacylglycerol O-acyltransferase synthesizes triacylglycerol from diacylglycerol and a fatty acyl-CoA.

Steps
1. NADH + Dihydroxyacetone phosphate + Hydrogen Ion => NAD + Glycerol 3-phosphate; enzyme: Glycerol-3-phosphate dehydrogenase [NAD(+)], cytoplasmic (GPD1)
2. Glycerol 3-phosphate + Stearidonoyl-CoA => Coenzyme A + LPA(18:4(6Z,9Z,12Z,15Z)/0:0); enzyme: Glycerol-3-phosphate acyltransferase 1, mitochondrial (GPAM)
3. LPA(18:4(6Z,9Z,12Z,15Z)/0:0) + cis-Vaccenoyl-CoA => Coenzyme A + PA(18:4(6Z,9Z,12Z,15Z)/18:1(11Z)); enzyme: 1-acyl-sn-glycerol-3-phosphate acyltransferase alpha (AGPAT1)
4. PA(18:4(6Z,9Z,12Z,15Z)/18:1(11Z)) + Water => DG(18:4(6Z,9Z,12Z,15Z)/18:1(11Z)/0:0) + Phosphate; enzyme: Phosphatidate phosphatase LPIN1 (LPIN1)
5. Clupanodonoyl-CoA + DG(18:4(6Z,9Z,12Z,15Z)/18:1(11Z)/0:0) => Coenzyme A + TG(18:4(6Z,9Z,12Z,15Z)/18:1(11Z)/22:5(7Z,10Z,13Z,16Z,19Z)); enzyme: Diacylglycerol O-acyltransferase 1 (DGAT1)

Linked pathways
Glycolysis via Dihydroxyacetone phosphate

Proteins
Glycerol-3-phosphate acyltransferase 1, mitochondrial (GPAM, Q9HCL2); Glycerol-3-phosphate dehydrogenase [NAD(+)], cytoplasmic (GPD1, P21695); 1-acyl-sn-glycerol-3-phosphate acyltransferase alpha (AGPAT1, Q99943); Diacylglycerol O-acyltransferase 1 (DGAT1, O75907); Phosphatidate phosphatase LPIN1 (LPIN1, Q14693)

Metabolites
Clupanodonoyl-CoA; Coenzyme A; DG(18:4(6Z,9Z,12Z,15Z)/18:1(11Z)/0:0); Dihydroxyacetone phosphate; Glycerol 3-phosphate; Hydrogen Ion; LPA(18:4(6Z,9Z,12Z,15Z)/0:0); NAD; NADH; PA(18:4(6Z,9Z,12Z,15Z)/18:1(11Z)); Phosphate; Stearidonoyl-CoA; TG(18:4(6Z,9Z,12Z,15Z)/18:1(11Z)/22:5(7Z,10Z,13Z,16Z,19Z)); Water; cis-Vaccenoyl-CoA

References
PMID 18238778, PMID 21873652, PMID 16214399, PMID 8944226, PMID 24549054, PMID 7772607, PMID 14702039, PMID 17974005